Xenobiotics metabolism in Campylobacter coli H9
Subsystem of AGORA2 Campylobacter coli H9, a genome-scale metabolic model of Campylobacter coli H9, version 2.01. It holds 20 reactions and 14 genes.

1. alcophosphamide:NAD+ oxidoreductase
   Aldophosphamide + proton + Nicotinamide adenine dinucleotide - reduced ⇌ Alcophosphamide + Nicotinamide adenine dinucleotide  (cytosol)
   Genes: CCO94_RS05340 or WP_002838717.1

2. 2-carboxybenzaldehyde dehydrogenase
   Water + Nicotinamide adenine dinucleotide + o-Formylbenzoic acid ⇌ 2 proton + Nicotinamide adenine dinucleotide - reduced + Phthalate  (cytosol)
   Genes: CCO94_RS03900 or FOC43_RS02545 [WP_002779054.1]

3. cyclohexane-1,2-dione acylhydrolase (decyclizing)
   6-Oxohexanoate + proton ⇌ Cyclohexan-1,2-dione + Water  (cytosol)
   Genes: FOC43_RS07425 [WP_002779903.1]

4. cis-3-Chloro-2-propene-1-ol:NAD+ oxidoreductase
   cis-3-Chloro-2-propene-1-ol + Nicotinamide adenine dinucleotide ⇌ cis-3-Chloroallyl aldehyde + proton + Nicotinamide adenine dinucleotide - reduced  (cytosol)
   Genes: CCO94_RS05340 or WP_002838717.1

5. 5-deoxy-5-fluorocytidine aminohydrolase
   5-Deoxy-5-fluorocytidine + Water + proton ⇌ 5-Deoxy-5-fluorouridine + Ammonium  (cytosol)
   Genes: CCO94_RS01835

6. formaldehyde:NAD+ oxidoreductase (mycothiol-formylating)
   formaldehyde + Mycothiol + Nicotinamide adenine dinucleotide ⇌ proton + Nicotinamide adenine dinucleotide - reduced + S-Formylmycothiol  (cytosol)
   Genes: FOC43_RS02545 [WP_002779054.1] or CCO94_RS03900

7. 5-fluorouridine monophosphate:diphosphate phospho-alpha-D-ribosyl-transferase
   5-Fluorouracil + proton + 5-Phospho-alpha-D-ribose 1-diphosphate ⇌ 5-Fluorouridine monophosphate + Diphosphate  (cytosol)
   Genes: CCO94_RS00965 or purF [WP_002777919.1]

8. Trichloroethanol:NAD+ Oxidoreductase, EC 1.1.1.1
   Chloral Hydrate + proton + Nicotinamide adenine dinucleotide - reduced → Trichloroethanol + Water + Nicotinamide adenine dinucleotide  (cytosol)
   Genes: CCO94_RS05340 or WP_002838717.1
   KEGG R07105

9. 4-Hydroxymethylsalicylaldehyde: NAD+ Oxidoreductase
   2-Hydroxy-4-hydroxymethyl-benzaldehyde + Water + Nicotinamide adenine dinucleotide ⇌ 4-Hydroxymethylsalicylate + 2 proton + Nicotinamide adenine dinucleotide - reduced  (cytosol)
   Genes: FOC43_RS02545 [WP_002779054.1] or CCO94_RS03900

10. 1-Hydroxy-2-naphthaldehyde: NAD+ Oxidoreductase
   1-Hydroxy-2-naphthaldehyde + Water + Nicotinamide adenine dinucleotide ⇌ 1-Hydroxy-2-naphthoate + 2 proton + Nicotinamide adenine dinucleotide - reduced  (cytosol)
   Genes: CCO94_RS03900 or FOC43_RS02545 [WP_002779054.1]

11. 4-hydroxy-5-phenyltetrahydro-1,3-oxazin-2-one:NAD+ oxidoreductase
   4-Hydroxy-5-phenyltetrahydro-1,3-oxazin-2-one + Nicotinamide adenine dinucleotide ⇌ 5-Phenyl-1,3-oxazinane-2,4-dione + proton + Nicotinamide adenine dinucleotide - reduced  (cytosol)
   Genes: WP_002838717.1 or CCO94_RS05340

12. ATP:5-methyldeoxycytidine-5-phosphate phosphotransferase
   ATP + Deoxy-5-methylcytidylate ⇌ 5-Methyldeoxycytidine diphosphate + ADP  (cytosol)
   Genes: pyrH [WP_002776232.1]

13. 3-Methylsalicylaldehyde: NAD+ Oxidoreductase
   Water + 2-Hydroxy-3-methylbenzaldehyde + Nicotinamide adenine dinucleotide ⇌ 3-Methylsalicylate + 2 proton + Nicotinamide adenine dinucleotide - reduced  (cytosol)
   Genes: CCO94_RS03900 or FOC43_RS02545 [WP_002779054.1]

14. 1-Naphthaldehyde: NAD+ Oxidoreductase
   1-Naphthaldehyde + Water + Nicotinamide adenine dinucleotide ⇌ alpha-Naphthoic acid + 2 proton + Nicotinamide adenine dinucleotide - reduced  (cytosol)
   Genes: CCO94_RS03900 or FOC43_RS02545 [WP_002779054.1]

15. 2-Naphthaldehyde: NAD+ Oxidoreductase
   2-Naphthaldehyde + Water + Nicotinamide adenine dinucleotide ⇌ beta-Naphthoic acid + 2 proton + Nicotinamide adenine dinucleotide - reduced  (cytosol)
   Genes: FOC43_RS02545 [WP_002779054.1] or CCO94_RS03900

16. Pentanamide amidohydrolase
   Water + Pentanamide ⇌ Valeric Acid + Ammonium  (cytosol)
   Genes: WP_002844854.1 or FOC43_RS08495 [WP_002790390.1]

17. 2-phenyl-1,3-propanediol monocarbamate:NAD+ oxidoreductase
   2-Phenyl-1,3-propanediol monocarbamate + Nicotinamide adenine dinucleotide ⇌ 3-Carbamoyl-2-phenylpropionaldehyde + proton + Nicotinamide adenine dinucleotide - reduced  (cytosol)
   Genes: CCO94_RS05340 or WP_002838717.1

18. trans-3-Chloro-2-propene-1-ol:NAD+ oxidoreductase
   Nicotinamide adenine dinucleotide + trans-3-Chloro-2-propene-1-ol ⇌ proton + Nicotinamide adenine dinucleotide - reduced + trans-3-Chloroallyl aldehyde  (cytosol)
   Genes: CCO94_RS05340 or WP_002838717.1

19. 6-thioinosine 5-monophosphate:NAD+ oxidoreductase
   6-Thioinosine 5-monophosphate + Water + Nicotinamide adenine dinucleotide ⇌ 6-Thioxanthine 5-monophosphate + proton + Nicotinamide adenine dinucleotide - reduced  (cytosol)
   Genes: WP_002786377.1

20. ATP:viomycin O-phosphotransferase
   ATP + Viomycin ⇌ ADP + proton + O-Phosphoviomycin  (cytosol)
   Genes: FOC43_RS06245 [WP_002778018.1] or CCO94_RS00285

Genes: CCO94_RS05340, WP_002838717.1, CCO94_RS03900, FOC43_RS02545, FOC43_RS07425, CCO94_RS01835, CCO94_RS00965, purF, pyrH, WP_002844854.1, FOC43_RS08495, WP_002786377.1, FOC43_RS06245, CCO94_RS00285